EMBL GEMs Pseudomonas monteilii USDA ARS USMARC 56711: Glycine and Serine Metabolism
Organism: Pseudomonas monteilii USDA ARS USMARC 56711
8 reactions and 13 genes.
The model file names no subsystems; reactions are grouped by the subsystem or pathway that their identifiers have in BiGG, VMH, KEGG or MetaCyc, so a group may be only a fragment of its pathway.

1. D-serine dehydrogenase
   NADP+ + D-Serine <-> 2-Aminomalonate semialdehyde + H+ + NADPH  (cytosol)
   Genes: WP_060395096.1

2. L-serine dehydrogenase, EC 1.1.1.276
   NADP+ + L-Serine <-> 2-Aminomalonate semialdehyde + H+ + NADPH  (cytosol)
   Genes: WP_060392289.1 or WP_060395096.1

3. Phosphoglycerate dehydrogenase, EC 1.1.1.95
   3-Phospho-D-glycerate + NAD+ -> 3-Phosphohydroxypyruvate + H+ + NADH  (cytosol)
   Genes: WP_060394355.1 or WP_060395347.1

4. Phosphoserine transaminase, EC 2.6.1.52
   3-Phosphohydroxypyruvate + L-Glutamate -> 2-Oxoglutarate + O-Phospho-L-serine  (cytosol)
   Genes: WP_060394638.1

5. Phosphoserine phosphatase (L-serine), EC 3.1.3.3
   H2O + O-Phospho-L-serine -> Phosphate + L-Serine  (cytosol)
   Genes: WP_060392139.1 or WP_060395137.1 or WP_060395340.1

6. Glycine hydroxymethyltransferase, reversible, EC 2.1.2.1
   L-Serine + 5,6,7,8-Tetrahydrofolate <-> Glycine + H2O + 5,10-Methylenetetrahydrofolate  (cytosol)
   Genes: WP_060392193.1 or WP_060392537.1

7. L-serine deaminase, EC 4.3.1.19
   L-Serine -> Ammonium + Pyruvate  (cytosol)
   Genes: WP_060392175.1 or WP_060393884.1 or WP_060393897.1

8. L-threonine dehydrogenase, EC 1.1.1.103
   NAD+ + L-Threonine -> L-2-Amino-3-oxobutanoate + H+ + NADH  (cytosol)

Genes: WP_060395096.1, WP_060392193.1, WP_060392537.1, WP_060392289.1, WP_060394355.1, WP_060395347.1, WP_060394638.1, WP_060392139.1, WP_060395137.1, WP_060395340.1, WP_060392175.1, WP_060393884.1, WP_060393897.1